Cardiolipin Biosynthesis CL(18:1(9Z)/16:1(9Z)/20:5(5Z,8Z,11Z,14Z,17Z)/18:1(9Z)) (SMP0652257)

Organism: Rattus norvegicus
Category: Metabolite Pathway / Metabolic

Summary
Cardiolipin (CL) is an important component of the inner mitochondrial membrane where it constitutes about 20% of the total lipid composition. It is essential for the optimal function of numerous enzymes that are involved in mitochondrial energy metabolism (Wikipedia). Cardiolipin biosynthesis occurs mainly in the mitochondria, but there also exists an alternative synthesis route for CDP-diacylglycerol that takes place in the endoplasmic reticulum. This second route may supplement this pathway. All membrane-localized enzymes are coloured dark green in the image. First, dihydroxyacetone phosphate (or glycerone phosphate) from glycolysis is used by the cytosolic enzyme glycerol-3-phosphate dehydrogenase [NAD(+)] to synthesize sn-glycerol 3-phosphate. Second, the mitochondrial outer membrane enzyme glycerol-3-phosphate acyltransferase esterifies an acyl-group to the sn-1 position of sn-glycerol 3-phosphate to form 1-acyl-sn-glycerol 3-phosphate (lysophosphatidic acid or LPA). Third, the enzyme 1-acyl-sn-glycerol-3-phosphate acyltransferase converts LPA into phosphatidic acid (PA or 1,2-diacyl-sn-glycerol 3-phosphate) by esterifying an acyl-group to the sn-2 position of the glycerol backbone. PA is then transferred to the inner mitochondrial membrane to continue cardiolipin synthesis. Fourth, magnesium-dependent phosphatidate cytidylyltransferase catalyzes the conversion of PA into CDP-diacylglycerol. Fifth, CDP-diacylglycerol--glycerol-3-phosphate 3-phosphatidyltransferase synthesizes phosphatidylglycerophosphate (PGP). Sixth, phosphatidylglycerophosphatase and protein-tyrosine phosphatase dephosphorylates PGP to form phosphatidylglycerol (PG). Last, cardiolipin synthase catalyzes the synthesis of cardiolipin by transferring a phosphatidyl group from a second CDP-diacylglycerol to PG. It requires a divalent metal cation cofactor.

References
PMID 15057822, PMID 22673903, PMID 15489334, PMID 15632090